Cardiolipin Biosynthesis CL(i-15:0/20:0/20:0/22:0) (SMP0712209)

Organism: Rattus norvegicus
Category: Metabolite Pathway / Metabolic
Propagated by homology from SMP0246337

Summary:
Cardiolipin (CL) is an important component of the inner mitochondrial membrane where it constitutes about 20% of the total lipid composition. It is essential for the optimal function of numerous enzymes that are involved in mitochondrial energy metabolism (Wikipedia). Cardiolipin biosynthesis occurs mainly in the mitochondria, but there also exists an alternative synthesis route for CDP-diacylglycerol that takes place in the endoplasmic reticulum. This second route may supplement this pathway. All membrane-localized enzymes are coloured dark green in the image. First, dihydroxyacetone phosphate (or glycerone phosphate) from glycolysis is used by the cytosolic enzyme glycerol-3-phosphate dehydrogenase [NAD(+)] to synthesize sn-glycerol 3-phosphate. Second, the mitochondrial outer membrane enzyme glycerol-3-phosphate acyltransferase esterifies an acyl-group to the sn-1 position of sn-glycerol 3-phosphate to form 1-acyl-sn-glycerol 3-phosphate (lysophosphatidic acid or LPA). Third, the enzyme 1-acyl-sn-glycerol-3-phosphate acyltransferase converts LPA into phosphatidic acid (PA or 1,2-diacyl-sn-glycerol 3-phosphate) by esterifying an acyl-group to the sn-2 position of the glycerol backbone. PA is then transferred to the inner mitochondrial membrane to continue cardiolipin synthesis. Fourth, magnesium-dependent phosphatidate cytidylyltransferase catalyzes the conversion of PA into CDP-diacylglycerol. Fifth, CDP-diacylglycerol--glycerol-3-phosphate 3-phosphatidyltransferase synthesizes phosphatidylglycerophosphate (PGP). Sixth, phosphatidylglycerophosphatase and protein-tyrosine phosphatase dephosphorylates PGP to form phosphatidylglycerol (PG). Last, cardiolipin synthase catalyzes the synthesis of cardiolipin by transferring a phosphatidyl group from a second CDP-diacylglycerol to PG. It requires a divalent metal cation cofactor.

References:
PMID 15057822, PMID 22673903, PMID 15489334, PMID 15632090